Organism: Homo sapiens
Category: Metabolic

Summary
A triglyceride (TG, triacylglycerol, TAG, or triacylglyceride) is an ester derived from glycerol and three fatty acids. Triglycerides are the main constituents of body fat in humans and other animals, as well as vegetable fat. They are also present in the blood to enable the bidirectional transference of adipose fat and blood glucose from the liver, and are a major component of human skin oils. (Wikipedia) De novo biosynthesis of triglycerides is also known as the phosphatidic acid pathway, and it is mainly associated with the liver and adipose tissue. All membrane-localized enzymes are coloured dark green in the image. First, dihydroxyacetone phosphate (or glycerone phosphate) from glycolysis is used by the cytosolic enzyme glycerol-3-phosphate dehydrogenase [NAD(+)] to synthesize sn-glycerol 3-phosphate. Second, the mitochondrial outer membrane enzyme glycerol-3-phosphate acyltransferase esterifies an acyl-group to the sn-1 position of sn-glycerol 3-phosphate to form 1-acyl-sn-glycerol 3-phosphate (lysophosphatidic acid or LPA). The next three steps are localized to the endoplasmic reticulum membrane. The enzyme 1-acyl-sn-glycerol-3-phosphate acyltransferase converts LPA into phosphatidic acid (1,2-diacyl-sn-glycerol 3-phosphate) by esterifying an acyl-group to the sn-2 position of the glycerol backbone. Next, magnesium-dependent phosphatidate phosphatase catalyzes the conversion of phosphatidic acid into diacylglycerol. Last, the enzyme diacylglycerol O-acyltransferase synthesizes triacylglycerol from diacylglycerol and a fatty acyl-CoA.

Reactions and transport
1. NADH + Dihydroxyacetone phosphate + Hydrogen Ion => NAD + Glycerol 3-phosphate; enzyme: Glycerol-3-phosphate dehydrogenase [NAD(+)], cytoplasmic (GPD1)
2. Tetradecanoyl-CoA + Glycerol 3-phosphate => Coenzyme A + LPA(14:0/0:0); enzyme: Glycerol-3-phosphate acyltransferase 1, mitochondrial (GPAM)
3. LPA(14:0/0:0) + cis-Vaccenoyl-CoA => Coenzyme A + PA(14:0/18:1(11Z)); enzyme: 1-acyl-sn-glycerol-3-phosphate acyltransferase alpha (AGPAT1)
4. Water + PA(14:0/18:1(11Z)) => DG(14:0/18:1(11Z)/0:0) + Phosphate; enzyme: Phosphatidate phosphatase LPIN1 (LPIN1)
5. Docosahexaenoyl-CoA + DG(14:0/18:1(11Z)/0:0) => Coenzyme A + TG(14:0/18:1(11Z)/22:6(4Z,7Z,10Z,13Z,16Z,19Z)); enzyme: Diacylglycerol O-acyltransferase 1 (DGAT1)

Linked pathways
Glycolysis via Dihydroxyacetone phosphate

Proteins
Glycerol-3-phosphate acyltransferase 1, mitochondrial (GPAM, Q9HCL2); Glycerol-3-phosphate dehydrogenase [NAD(+)], cytoplasmic (GPD1, P21695); 1-acyl-sn-glycerol-3-phosphate acyltransferase alpha (AGPAT1, Q99943); Diacylglycerol O-acyltransferase 1 (DGAT1, O75907); Phosphatidate phosphatase LPIN1 (LPIN1, Q14693)

Metabolites
Coenzyme A; DG(14:0/18:1(11Z)/0:0); Dihydroxyacetone phosphate; Docosahexaenoyl-CoA; Glycerol 3-phosphate; Hydrogen Ion; LPA(14:0/0:0); NAD; NADH; PA(14:0/18:1(11Z)); Phosphate; TG(14:0/18:1(11Z)/22:6(4Z,7Z,10Z,13Z,16Z,19Z)); Tetradecanoyl-CoA; Water; cis-Vaccenoyl-CoA

References
PMID 18238778, PMID 21873652, PMID 16214399, PMID 8944226, PMID 24549054, PMID 7772607, PMID 14702039, PMID 17974005

Pathway: De Novo Triacylglycerol Biosynthesis TG(14:0/18:1(11Z)/22:6(4Z,7Z,10Z,13Z,16Z,19Z)) (SMP0016463, PW017338)